Path2Models BMID000000142058: Caprolactam degradation
Organism: Sulfolobus islandicus (strain HVE10/4)
1 reaction and 2 genes.
The model assigns no subsystems; reactions are grouped by the KEGG pathway of their KEGG reaction, so a group may be only a fragment of its pathway. Arrows are two-way because the pipeline did not curate directions.

- H(+) + NADH(2-) + 3-oxoadipyl-CoA(5-) ⇌ 3-hydroxyadipyl-CoA + NAD(+) in the intracellular. (S)-3-hydroxyacyl-CoA:NAD+ oxidoreductase (EC 1.1.1.157, 1.1.1.35), encoded by SIH_RS11990 [SiH_2299] or SIH_RS12405 [SiH_2380].

Genes: SIH_RS11990, SIH_RS12405